# Nitrotoluene degradation - Acinetobacter sp. TTH0-4
KEGG pathway att00633
Organism: Acinetobacter sp. TTH0-4 (Prokaryotes > Bacteria > other Gammaproteobacteria > Acinetobacter)
The steps and any description are KEGG's general ones. This genome's genes are matched to them by orthology.
Only part of this genome's gene assignments is listed here.
Class: Metabolism > Xenobiotics biodegradation and metabolism

Reactions
  Trinitrotoluene => 4-Hydroxylamino-2,6-dinitrotoluene. Trinitrotoluene + 2 NADPH + 2 H+ <=> 4-Hydroxylamino-2,6-dinitrotoluene + 2 NADP+ + H2O (R08014, EC 1.-.-.-). Catalysed by nitroreductase / dihydropteridine reductase: AMQ28_13965.
  Trinitrotoluene => 4-Hydroxylamino-2,6-dinitrotoluene. Trinitrotoluene + 2 NADH + 2 H+ <=> 4-Hydroxylamino-2,6-dinitrotoluene + 2 NAD+ + H2O (R08017, EC 1.-.-.-). Catalysed by nitroreductase / dihydropteridine reductase: AMQ28_13965.
  Trinitrotoluene => 2-Hydroxylamino-4,6-dinitrotoluene. Trinitrotoluene + 2 NADH + 2 H+ <=> 2-Hydroxylamino-4,6-dinitrotoluene + 2 NAD+ + H2O (R08042, EC 1.-.-.-). Catalysed by nitroreductase / dihydropteridine reductase: AMQ28_13965.
